Vitamin B2 metabolism in Acinetobacter pittii ANC 4052
Subsystem of AGORA 1.03 Acinetobacter pittii ANC 4052, a genome-scale metabolic model of Acinetobacter pittii ANC 4052. It holds 15 reactions and 18 genes.

1. 3,4-Dihydroxy-2-butanone-4-phosphate synthase (DB4PS), EC 4.1.99.12
   D-ribulose 5-phosphate(2-) => 3,4-dihydroxy-2-butanone 4-phosphate + Formate + H+  (cytosol)
   Genes: 1217689.3.peg.1646 or 1217689.3.peg.776

2. riboflavin synthase (RBFSa), EC 2.5.1.78, 2.5.1.9
   4-(1-D-Ribitylamino)-5-aminouracil + 3,4-dihydroxy-2-butanone 4-phosphate => 6,7-Dimethyl-8-(1-D-ribityl)lumazine + 2 H2O + phosphate  (cytosol)
   Genes: 1217689.3.peg.777

3. riboflavin synthase (RBFSb), EC 2.5.1.9
   2 6,7-Dimethyl-8-(1-D-ribityl)lumazine => 4-(1-D-Ribitylamino)-5-aminouracil + Riboflavin  (cytosol)
   Genes: 1217689.3.peg.1110

4. flavin reductase (NAD) (FLVRx), EC 1.5.1.36, 1.5.1.41
   H+ + NADH + Riboflavin => NAD+ + Reduced riboflavin  (cytosol)
   Genes: g.31207.CDS.3047

5. Riboflavin Kinase (RBFK), EC 2.7.1.26
   ATP + Riboflavin => ADP + FMN + H+  (cytosol)
   Genes: 1217689.3.peg.916

6. FMN Adenylyltransferase (FMNAT), EC 2.7.7.2
   ATP + FMN + H+ => FAD + Diphosphate  (cytosol)
   Genes: 1217689.3.peg.916

7. FMN reductase (FMNRx), EC 1.5.1.-, 1.5.1.36, 1.5.1.39
   FMN + H+ + NADH => Reduced FMN + NAD+  (cytosol)
   Genes: g.31207.CDS.47

8. GTP cyclohydrolase II (GTPCII)
   GTP + 3 H2O => 2,5-Diamino-6-hydroxy-4-(5-phosphoribosylamino)-pyrimidine + Formate + 2 H+ + Diphosphate  (cytosol)
   Genes: g.31207.CDS.736 or g.31207.CDS.1157 or g.31207.CDS.607

9. diaminohydroxyphosphoribosylaminopyrimidine deaminase (DHPPDA)
   2,5-Diamino-6-hydroxy-4-(5-phosphoribosylamino)-pyrimidine + H2O + H+ => 5-Amino-6-(5-phosphoribosylamino)uracil + Ammonium  (cytosol)
   Genes: (g.31207.CDS.1374 and g.31207.CDS.1374) or g.31207.CDS.184

10. 5-amino-6-(5-phosphoribosylamino)uracil reductase (APRAUR), EC 1.1.1.193
   5-Amino-6-(5-phosphoribosylamino)uracil + H+ + NADPH => 5-Amino-6-(5-phosphoribitylamino)uracil + NADP+  (cytosol)
   Genes: 1217689.3.peg.1108

11. pyrimidine phosphatase (PMDPHT), EC 3.1.3.-, 3.1.3.104
   5-Amino-6-(5-phosphoribitylamino)uracil + H2O => 4-(1-D-Ribitylamino)-5-aminouracil + phosphate  (cytosol)
   Genes: unknown gene

12. GTP cyclohydrolase II (25drapp) (GTPCII2), EC 3.5.4.25
   GTP + 3 H2O => 2,5-Diamino-6-(ribosylamino)-4-(3H)-pyrimidinone 5-phosphate + Formate + 2 H+ + Diphosphate  (cytosol)
   Genes: 1217689.3.peg.1469 or 1217689.3.peg.482 or 1217689.3.peg.776

13. diaminohydroxyphosphoribosylaminopryrimidine deaminase (25drapp) (DHPPDA2), EC 3.5.4.26
   2,5-Diamino-6-(ribosylamino)-4-(3H)-pyrimidinone 5-phosphate + H2O + H+ => 5-Amino-6-(5-phosphoribosylamino)uracil + Ammonium  (cytosol)
   Genes: 1217689.3.peg.1108

14. GTP diphosphokinase (GTPDPK), EC 2.7.6.5
   ATP + GTP => AMP + Guanosine 3-diphosphate 5-triphosphate + H+  (cytosol)
   Genes: g.31207.CDS.1721 or g.31207.CDS.39

15. 5-Nucleotidase (dTMP) (NTD5_a), EC 3.1.3.35, 3.1.3.5, 3.1.3.89
   H2O + NMN => phosphate + N-Ribosylnicotinamide  (cytosol)
   Genes: g.31207.CDS.2422

Genes: 1217689.3.peg.1108, 1217689.3.peg.1646, 1217689.3.peg.776, g.31207.CDS.1374, g.31207.CDS.184, g.31207.CDS.3047, 1217689.3.peg.916, g.31207.CDS.47, g.31207.CDS.736, g.31207.CDS.1157, g.31207.CDS.607, 1217689.3.peg.1469, 1217689.3.peg.482, g.31207.CDS.1721, g.31207.CDS.39, g.31207.CDS.2422, 1217689.3.peg.777, 1217689.3.peg.1110